Valine, leucine, and isoleucine metabolism in Streptococcus agalactiae BSU260
Subsystem of AGORA2 Streptococcus agalactiae BSU260, a genome-scale metabolic model of Streptococcus agalactiae BSU260, version 2.01. It holds 12 reactions and 6 genes.

reaction | equation | compartment | EC | gene rule | PMID
acetolactate synthase | H+ + 2 Pyruvate -> (S)-2-Acetolactate + CO2 | cytosol | 2.2.1.6 | WP_000140346.1 | -
pyruvatethiamin diphosphate acetaldehydetransferase | H+ + Pyruvate + Thiamine diphosphate -> CO2 + Hydroxy ethyl Thiamin diphosphate | cytosol | 2.2.1.6 | SAG0100_RS121335 or WP_000140346.1 | -
3 hydroxyisobutyrate dehydrogenase | 3-hydroxy-2-methylpropanoate + NAD+ -> 2-methyl-3-oxopropanoate + H+ + NADH | cytosol | 1.1.1.31 | SAG0100_RS113190 | -
Isoleucine Transaminase | 2-Oxoglutarate + L-isoleucine <-> 3-methyl-2-oxopentanoate + L-glutamate | cytosol | 2.6.1.42 | 1105231.3.966_18.peg | -
2-oxoisovalerate dehydrogenase (acylating; 3-methyl-2-oxopentanoate) | 3-methyl-2-oxopentanoate + CoA + NAD+ -> 2-methylbutanoyl-CoA(4-) + CO2 + NADH | cytosol | 1.2.1.25 | - | -
Leucine Transaminase | 2-Oxoglutarate + L-leucine <-> 4-methyl-2-oxopentanoate + L-glutamate | cytosol | 2.6.1.42, 2.6.1.6, 2.6.1.67 | 1105231.3.966_18.peg | -
2-oxoisovalerate dehydrogenase (acylating; 4-methyl-2-oxopentaoate) | 4-methyl-2-oxopentanoate + CoA + NAD+ <-> CO2 + Isovaleryl-CoA + NADH | cytosol | 1.2.1.25 | - | -
Valine Transaminase | 2-Oxoglutarate + L-valine <-> 3-methyl-2-oxobutanoate + L-glutamate | cytosol | 2.6.1.42, 2.6.1.6 | 1105231.3.966_18.peg | -
ketol-acid reductoisomerase (2-Acetolactate) | (S)-2-Aceto-2-hydroxybutanoate + H+ + NADPH <-> (R)-2,3-Dihydroxy-3-methylpentanoate + NADP+ | cytosol | 1.1.1.86 | - | -
Dihydroxy-acid dehydratase (2,3-dihydroxy-3-methylpentanoate) | (R)-2,3-Dihydroxy-3-methylpentanoate -> 3-methyl-2-oxopentanoate + H2O | cytosol | 4.2.1.9 | - | -
2-Methylacetyl-CoA thiolase | 2-methylacetoacetyl-CoA(4-) + CoA -> Acetyl-CoA + Propanoyl-CoA | cytosol | 2.3.1.16 | SAG0100_RS118475 | -
(2R,3S)-2-methylmalyl-CoA hydro-lyase (2-methylfumaryl-CoA-forming) | L-erythro-3-Methylmalyl-CoA <-> H2O + H+ + Mesaconyl-CoA | cytosol | - | WP_000667365.1 | -